One subsystem of SGB_021 (petemeng/metagenomics-best-practices), a genome-scale metabolic model of an organism or community that the file does not name: 8 reactions and 7 genes.

1. chorismate pyruvate-lyase (amino-accepting; anthranilate-forming), EC 4.1.3.27
   NH3 + Chorismate => H2O + H+ + Pyruvate + Anthranilate  (cytosol)
   Genes: (SGB_021__k141_18736_4 or SGB_021__k141_42656_8) and SGB_021__k141_56873_6

2. N-(5-Phospho-D-ribosyl)anthranilate:pyrophosphate phosphoribosyl-transferase, EC 2.4.2.18
   PRPP + Anthranilate => PPi + H+ + N-5-phosphoribosyl-anthranilate  (cytosol)
   Genes: SGB_021__k141_41855_7

3. N-(5-Phospho-beta-D-ribosyl)anthranilate ketol-isomerase, EC 5.3.1.24
   N-5-phosphoribosyl-anthranilate <=> 1-(2-carboxyphenylamino)-1-deoxyribulose 5-phosphate  (cytosol)

4. 1-(2-Carboxyphenylamino)-1-deoxy-D-ribulose-5-phosphate carboxy-lyase(cyclizing), EC 4.1.1.48
   H+ + 1-(2-carboxyphenylamino)-1-deoxyribulose 5-phosphate => H2O + CO2 + Indoleglycerol phosphate  (cytosol)
   Genes: SGB_021__k141_15406_11

5. (1S,2R)-1-C-(indol-3-yl)glycerol 3-phosphate D-glyceraldehyde-3-phosphate-lyase, EC 4.2.1.20
   Indoleglycerol phosphate <=> indol + Glyceraldehyde3-phosphate  (cytosol)
   Genes: SGB_021__k141_54714_16 and SGB_021__k141_56008_5

6. L-serine hydro-lyase (adding indole; L-tryptophan-forming), EC 4.2.1.20
   L-Serine + indol => H2O + L-Tryptophan  (cytosol)
   Genes: SGB_021__k141_54714_16 and SGB_021__k141_56008_5

7. L-serine hydro-lyase [adding 1-C-(indol-3-yl)glycerol 3-phosphate; L-tryptophan and glyceraldehyde-3-phosphate-forming], EC 4.2.1.20
   L-Serine + Indoleglycerol phosphate => H2O + L-Tryptophan + Glyceraldehyde3-phosphate  (cytosol)
   Genes: SGB_021__k141_54714_16 and SGB_021__k141_56008_5

8. Chorismate pyruvate-lyase (amino-accepting), EC 4.1.3.27
   L-Glutamine + Chorismate => H+ + Pyruvate + L-Glutamate + Anthranilate  (cytosol)
   Genes: (SGB_021__k141_18736_4 or SGB_021__k141_42656_8) and SGB_021__k141_56873_6

Genes: SGB_021__k141_54714_16, SGB_021__k141_56008_5, SGB_021__k141_18736_4, SGB_021__k141_42656_8, SGB_021__k141_56873_6, SGB_021__k141_41855_7, SGB_021__k141_15406_11

Subsystem: TRPSYN-PWY2